One subsystem of Bacteroides_uniformis (ChildrenGutMicrobialGEMs), a genome-scale metabolic model of Bacteroides uniformis: 9 reactions.

1. GDP-L-fucose:NADP+ 4-oxidoreductase (3,5-epimerizing), EC 1.1.1.271
   NADP + GDP-L-fucose <=> H+ + NADPH + GDP-4-dehydro-D-rhamnose  (cyrosol)

2. D-Fructose 1-phosphate D-glyceraldehyde-3-phosphate-lyase, EC 4.1.2.13
   D-fructose-1-phosphate <=> Glycerone-phosphate + D-Glyceraldehyde  (cyrosol)

3. L-Rhamnulose-1-phosphate lactaldehyde-lyase, EC 4.1.2.19
   L-Rhamnulose 1-phosphate <=> Glycerone-phosphate + L-Lactaldehyde  (cyrosol)

4. L-Rhamnose ketol-isomerase, EC 5.3.1.14
   L-Rhamnose <=> L-Rhamnulose  (cyrosol)

5. ATP:L-rhamnulose 1-phosphotransferase, EC 2.7.1.5
   ATP + L-Rhamnulose <=> ADP + L-Rhamnulose 1-phosphate  (cyrosol)

6. L-Fucose ketol-isomerase, EC 5.3.1.25
   L-Fucose <=> L-Fuculose  (cyrosol)

7. D-Mannose 6-phosphate 1,6-phosphomutase, EC 5.4.2.8
   D-mannose-6-phosphate <=> D-Mannose1-phosphate  (cyrosol)

8. GDP:D-mannose-1-phosphate guanylyltransferase, EC 2.7.7.22
   GDP + D-Mannose1-phosphate <=> H+ + Phosphate + GDP-mannose  (cyrosol)

9. GDPmannose 4,6-hydro-lyase, EC 4.2.1.47
   GDP-mannose => H2O + GDP-4-dehydro-D-rhamnose  (cyrosol)

Subsystem: Fructose and mannose metabolism